2015_04_16_model (marichards/methanococcus): Glutathione metabolism
Organism: an organism or community that the file does not name
5 reactions and 5 genes.
The model file names no subsystems; reactions are grouped by the subsystem or pathway that their identifiers have in BiGG, VMH, KEGG or MetaCyc, so a group may be only a fragment of its pathway.

1. glutathione:NADP+ oxidoreductase (rxn00086_c0), EC 1.6.4.2, 1.8.1.7
   H + NADPH + Oxidized_glutathione → NADP + 2 GSH  (cytosol)
   Genes: mmp1332

2. glutathione hydralase (periplasmic) (rxn00350_c0), EC 2.3.2.2, 3.4.11.4
   H2O + GSH → L-Glutamate + Cys-Gly  (cytosol)

3. membrane alanyl aminopeptidase (rxn00650_c0), EC 3.4.11.2, 3.4.11.1, 3.4.11.23, 3.4.13.3
   H2O + Cys-Gly ⇌ Glycine + L-Cysteine  (cytosol)
   Genes: mmp1204 or mmp1444

4. gamma-L-Glutamyl-L-cysteine:glycine ligase (ADP-forming) (rxn00351_c0), EC 6.3.2.3
   ATP + Glycine + gamma-Glutamylcysteine → H + Phosphate + ADP + GSH  (cytosol)
   Genes: mmp1600

5. L-Glutamate:L-cysteine gamma-ligase (ADP-forming) (rxn00646_c0), EC 6.3.2.2
   ATP + L-Glutamate + L-Cysteine → H + Phosphate + ADP + gamma-Glutamylcysteine  (cytosol)
   Genes: mmp0437